One subsystem of 182082.4 (emmamglass/Bacterial_Pathogens_GENRE_Database), a genome-scale metabolic model of Chlamydia pneumoniae TW-183: 18 reactions and 15 genes.
The model file names no subsystems; reactions are grouped by the subsystem or pathway that their identifiers have in BiGG, VMH, KEGG or MetaCyc, so a group may be only a fragment of its pathway.
The model names genes by KEGG entries, such as cpt:CpB1064. These are probably homologs, not this organism's own genes.

1. RXN-6182, EC 5.3.1.9
   6-O-phosphonato-alpha-D-glucopyranose <=> 6-O-phosphonato-beta-D-fructofuranose  (cytosol)
   Genes: cpt:CpB1064

2. 6-phosphofructokinase, EC 2.7.1.11
   ATP + 6-O-phosphonato-beta-D-fructofuranose <=> 1,6-di-O-phosphonato-beta-D-fructofuranose + ADP + H+  (cytosol)
   Genes: cpn:CPn0208

3. 1,6-Diphosphofructose aldolase, EC 4.1.2.13
   1,6-di-O-phosphonato-beta-D-fructofuranose <=> Glycerone-phosphate + Glyceraldehyde3-phosphate  (cytosol)
   Genes: cpn:CPn0281

4. Triosephosphate Isomerase, EC 5.3.1.1
   Glyceraldehyde3-phosphate <=> Glycerone-phosphate  (cytosol)
   Genes: cpa:CP_0786

5. 3-phosphoglyceraldehyde dehydrogenase, EC 1.2.1.12, 1.2.1.59
   Glyceraldehyde3-phosphate + NAD + Phosphate <=> 1,3-Bisphospho-D-glycerate + NADH + H+  (cytosol)
   Genes: cpn:CPn0624

6. 3-PGK, EC 2.7.2.3
   3-Phosphoglycerate + ATP <=> ADP + 1,3-Bisphospho-D-glycerate  (cytosol)
   Genes: cpn:CPn0679

7. DIHYDLIPACETRANS-RXN, EC 2.3.1.12
   Acetyl-CoA + Dihydrolipoamide <=> S-Acetyldihydrolipoamide + CoA  (cytosol)
   Genes: cpn:CPn0306

8. 2-(alpha-Hydroxyethyl)thiamine diphosphate:lipoamide, EC 1.2.4.1
   Lipoamide + 2-Hydroxyethyl-ThPP <=> TPP + S-Acetyldihydrolipoamide  (cytosol)
   Genes: cpn:CPn0304 or cpn:CPn0305

9. pyruvate dehydrogenase E1 component alpha subunit, EC 1.2.4.1, 2.2.1.6, 4.1.1.1
   Pyruvate + TPP + H+ => 2-Hydroxyethyl-ThPP + CO2  (cytosol)
   Genes: cpn:CPn0304 or cpn:CPn0305

10. Itp:Oxaloacetate Carboxy-Lyase (Adding Itp; Phosphoenolpyruvate-Forming), EC 4.1.1.32
   Oxaloacetate + ITP => CO2 + Phosphoenolpyruvate + IDP  (cytosol)
   Genes: cpn:CPn0851

11. 14-3-2-protein, EC 4.2.1.11
   2-Phospho-D-glycerate <=> H2O + Phosphoenolpyruvate  (cytosol)
   Genes: cpt:CpB0829

12. ATP:pyruvate 2-O-phosphotransferase, EC 2.7.1.40
   ADP + Phosphoenolpyruvate + H+ <=> ATP + Pyruvate  (cytosol)
   Genes: cpn:CPn0097

13. Gtp:Oxaloacetate Carboxy-Lyase (Adding Gtp;Phosphoenolpyruvate-Forming), EC 4.1.1.32
   Oxaloacetate + GTP <=> CO2 + GDP + Phosphoenolpyruvate  (cytosol)
   Genes: cpn:CPn0851

14. Phosphoglucomutase, EC 5.4.2.2, 5.4.2.5
   Glucose-1-phosphate <=> D-glucose-6-phosphate  (cytosol)
   Genes: salx:SALLE_v1c03860

15. Glucose-6-Phosphate Isomerase, EC 5.1.3.15, 5.3.1.9
   D-glucose-6-phosphate <=> beta-D-Glucose 6-phosphate  (cytosol)
   Genes: cpt:CpB1064

16. Glucose-6-Phosphate Isomerase, EC 5.3.1.9
   beta-D-Glucose 6-phosphate <=> D-fructose-6-phosphate  (cytosol)
   Genes: cpt:CpB1064

17. Enzyme N6-(Dihydrolipoyl)Lysine:Nad+ Oxidoreductase; Dihydrolipoyl Dehydrogenase, EC 1.8.1.4
   NAD + Dihydrolipoamide-E <=> NADH + H+ + Enzyme N6-(lipoyl)lysine  (cytosol)
   Genes: cpt:CpB0862

18. 2-Phospho-D-glycerate 2,3-phosphomutase, EC 5.4.2.1, 5.4.2.11, 5.4.2.12
   3-Phosphoglycerate <=> 2-Phospho-D-glycerate  (cytosol)
   Genes: cpn:CPn0863

Subsystem: Glycolysis / Gluconeogenesis